EMBL GEMs Kluyvera cryocrescens NBRC 102467: Pentose phosphate pathway
Organism: Kluyvera cryocrescens NBRC 102467
12 reactions and 12 genes.
The model file names no subsystems; reactions are grouped by the subsystem or pathway that their identifiers have in BiGG, VMH, KEGG or MetaCyc, so a group may be only a fragment of its pathway.

- D-Glucose 6-phosphate + NADP+ ⇌ 6-phospho-D-glucono-1,5-lactone + H+ + NADPH in the cytosol. Glucose 6-phosphate dehydrogenase (EC 1.1.1.49), encoded by zwf.
- 6-phospho-D-glucono-1,5-lactone + H2O → 6-Phospho-D-gluconate + H+ in the cytosol. 6-phosphogluconolactonase (EC 3.1.1.31), encoded by pgl or KCR01S_RS20640.
- 6-Phospho-D-gluconate → 2-Dehydro-3-deoxy-D-gluconate 6-phosphate + H2O in the cytosol. 6-phosphogluconate dehydratase (EC 4.2.1.12), encoded by edd.
- 2-Dehydro-3-deoxy-D-gluconate 6-phosphate → Glyceraldehyde 3-phosphate + Pyruvate in the cytosol. 2-dehydro-3-deoxy-phosphogluconate aldolase (EC 4.1.2.55), encoded by KCR01S_RS19225.
- Glyceraldehyde 3-phosphate + Sedoheptulose 7-phosphate ⇌ D-Erythrose 4-phosphate + D-Fructose 6-phosphate in the cytosol. Transaldolase (EC 2.2.1.2), encoded by tal or tal.
- Sedoheptulose 1,7-bisphosphate ⇌ Dihydroxyacetone phosphate + D-Erythrose 4-phosphate in the cytosol. Sedoheptulose 1,7-bisphosphate D-glyceraldehyde-3-phosphate-lyase (EC 4.1.2.13), encoded by fbaA.
- D-Erythrose 4-phosphate + D-Xylulose 5-phosphate ⇌ D-Fructose 6-phosphate + Glyceraldehyde 3-phosphate in the cytosol. Transketolase (EC 2.2.1.1), encoded by tkt or tkt.
- Alpha-D-Ribose 5-phosphate + D-Xylulose 5-phosphate ⇌ Glyceraldehyde 3-phosphate + Sedoheptulose 7-phosphate in the cytosol. Transketolase (EC 2.2.1.1), encoded by tkt or tkt.
- ATP + Sedoheptulose 7-phosphate → ADP + H+ + Sedoheptulose 1,7-bisphosphate in the cytosol. Phosphofructokinase (s7p) (EC 2.7.1.11), encoded by pfkA.
- 6-Phospho-D-gluconate + NADP+ → CO2 + NADPH + D-Ribulose 5-phosphate in the cytosol. Phosphogluconate dehydrogenase (EC 1.1.1.44), encoded by gndA.
- D-Ribulose 5-phosphate ⇌ D-Xylulose 5-phosphate in the cytosol. Ribulose 5-phosphate 3-epimerase (EC 5.1.3.1), encoded by rpe.
- Alpha-D-Ribose 5-phosphate ⇌ D-Ribulose 5-phosphate in the cytosol. Ribose-5-phosphate isomerase (EC 5.3.1.6), encoded by rpiA.